Lactobacillus sakei strain RI-394 (Tjmoutinho/Lactobacillus), a genome-scale metabolic model of Latilactobacillus sakei: subsystems with one or two reactions
The model file names no subsystems; reactions are grouped by the subsystem or pathway that their identifiers have in BiGG, VMH, KEGG or MetaCyc, so a group may be only a fragment of its pathway.

Biosynthesis of siderophore group nonribosomal peptides
1. Isochorismate pyruvate-hydrolase, EC 3.3.2.1
   H2O + Isochorismate -> Pyruvate + 2,3-Dihydroxy-2,3-dihydrobenzoate  (cytosol)
   Genes: 1599__SBML_DOT%SBML_DOT__peg_._1826

glycerol-3-phosphate to cytochrome bo oxidase electron transfer
1. sn-glycerol 3-phosphate:ubiquinone-8 oxidoreductase, EC 1.1.5.3, 1.1.99.5
   Glycerol-3-phosphate + Ubiquinone-8 -> Glycerone-phosphate + Ubiquinol-8  (cytosol)
   Genes: 1599__SBML_DOT%SBML_DOT__peg_._1585
2. anaerobic glycerol-3-phosphate dehydrogenase, EC 1.1.5.3, 1.1.99.5
   Glycerol-3-phosphate + 2-Demethylmenaquinone 8 -> Glycerone-phosphate + 2-Demethylmenaquinol 8  (cytosol)
   Genes: 1599__SBML_DOT%SBML_DOT__peg_._1585

(aminomethyl)phosphonate degradation
1. diphosphate phosphohydrolase, EC 3.6.1.1
   H2O + PPi -> 2 Phosphate + H+  (cytosol)
   Genes: 1599__SBML_DOT%SBML_DOT__peg_._84

Vitamin B6 metabolism
1. D-erythrose 4-phosphate:NAD+ oxidoreductase, EC 1.2.1.72
   H2O + NAD + D-Erythrose4-phosphate -> NADH + 2 H+ + 4-Phosphoerythronate  (cytosol)
   Genes: 1599__SBML_DOT%SBML_DOT__peg_._1630
2. Pyridoxal 5-phosphate synthase
   L-Glutamine + Glyceraldehyde3-phosphate + D-Ribulose5-phosphate -> 3 H2O + Phosphate + Pyridoxal phosphate + L-Glutamate + H+  (cytosol)

beta-Alanine metabolism
1. N-Acetyl-beta-alanine amidohydrolase, EC 3.5.1.21
   H2O + N-Acetyl-beta-alanine <-> Acetate + beta-Alanine  (cytosol)
   Genes: 1599__SBML_DOT%SBML_DOT__peg_._1658

Ascorbate and aldarate metabolism
1. galactarate hydro-lyase (5-dehydro-4-deoxy-D-glucarate-forming), EC 4.2.1.42
   D-Mucic acid -> H2O + 5-Dehydro-4-deoxy-D-glucarate  (cytosol)
   Genes: 1599__SBML_DOT%SBML_DOT__peg_._660 or 1599__SBML_DOT%SBML_DOT__peg_._827
2. rxn07493, EC 2.7.7.-, 2.7.7.69
   Phosphate + H+ + GDP-L-galactose <-> GDP + L-Galactose 1-phosphate  (cytosol)
   Genes: 1599__SBML_DOT%SBML_DOT__peg_._127

Taurine and hypotaurine metabolism
1. ATP:acetate phosphotransferase, EC 2.7.2.1, 2.7.2.15
   ATP + Acetate <-> ADP + Acetylphosphate  (cytosol)
   Genes: 1599__SBML_DOT%SBML_DOT__peg_._1342 or 1599__SBML_DOT%SBML_DOT__peg_._1714 or 1599__SBML_DOT%SBML_DOT__peg_._549
2. acetyl-CoA:phosphate acetyltransferase, EC 2.3.1.8
   Phosphate + Acetyl-CoA <-> CoA + Acetylphosphate  (cytosol)
   Genes: 1599__SBML_DOT%SBML_DOT__peg_._1349

Inositol phosphate metabolism
1. 1D-myo-Inositol 1-phosphate phosphohydrolase, EC 3.1.3.25
   H2O + Inositol 1-phosphate -> Phosphate + L-Inositol  (cytosol)
   Genes: 1599__SBML_DOT%SBML_DOT__peg_._200
2. 1D-myo-Inositol 4-phosphate phosphohydrolase, EC 3.1.3.25
   H2O + Inositol 4-phosphate -> Phosphate + L-Inositol  (cytosol)
   Genes: 1599__SBML_DOT%SBML_DOT__peg_._200

pyruvate fermentation to opines
1. N-(D-1-carboxyethyl)-beta-alanine:NAD+ oxidoreductase (beta-alanine-forming), EC 1.5.1.26
   H2O + NAD + beta-Alanopine <-> NADH + Pyruvate + H+ + beta-Alanine  (cytosol)
   Genes: 1599__SBML_DOT%SBML_DOT__peg_._123 or 1599__SBML_DOT%SBML_DOT__peg_._1724

Phenylalanine metabolism
1. acetaldehyde:NAD+ oxidoreductase (CoA-acetylating), EC 1.2.1.10
   NAD + CoA + Acetaldehyde <-> NADH + Acetyl-CoA + H+  (cytosol)
   Genes: 1599__SBML_DOT%SBML_DOT__peg_._367

Fatty Acid Degradation
1. Acetyl-CoA:acetyl-CoA C-acetyltransferase, EC 2.3.1.9
   2 Acetyl-CoA <-> CoA + Acetoacetyl-CoA  (cytosol)
   Genes: 1599__SBML_DOT%SBML_DOT__peg_._819 or 1599__SBML_DOT%SBML_DOT__peg_._819
2. primary_alcohol:NAD+ oxidoreductase, EC 1.1.1.1, 1.1.1.71
   NAD + 1-Alcohol <-> NADH + H+ + RCHO  (cytosol)
   Genes: 1599__SBML_DOT%SBML_DOT__peg_._1 or 1599__SBML_DOT%SBML_DOT__peg_._1293 or 1599__SBML_DOT%SBML_DOT__peg_._1664 or 1599__SBML_DOT%SBML_DOT__peg_._1870 or 1599__SBML_DOT%SBML_DOT__peg_._367

L-proline biosynthesis II (from arginine)
1. L-Citrulline N5-carbamoyldihydrolase, EC 3.5.1.20
   H2O + 2 H+ + Citrulline <-> CO2 + NH3 + Ornithine  (cytosol)
   Genes: 1599__SBML_DOT%SBML_DOT__peg_._846

poly(ribitol phosphate) wall teichoic acid biosynthesis I (B. subtilis)
1. UDP-N-acetyl-D-mannosamine:N-acetyl-beta-D-glucosaminyldiphosphoundecaprenol beta-1,4-N-acetylmannosaminyltransferase, EC 2.4.1.187
   UDP-N-acetyl-D-mannosamine + Undecaprenyl diphospho N-acetyl-glucosamine <-> UDP + N-Acetyl-beta-D-mannosaminyl-1,4-N-acetyl-D- glucosaminyldiphosphoundecaprenol  (cytosol)
   Genes: 1599__SBML_DOT%SBML_DOT__peg_._974

Steroid biosynthesis
1. rxn07312, EC 2.1.1.41
   S-Adenosyl-L-methionine + Cycloartenol <-> S-Adenosyl-homocysteine + H+ + 24-Methylenecycloartanol  (cytosol)
   Genes: 1599__SBML_DOT%SBML_DOT__peg_._124
2. S-Adenosyl-L-methionine:zymosterol C-methyltransferase, EC 2.1.1.41
   S-Adenosyl-L-methionine + Zymosterol <-> S-Adenosyl-homocysteine + H+ + Fecosterol  (cytosol)
   Genes: 1599__SBML_DOT%SBML_DOT__peg_._124

fructan biosynthesis
1. sucrose:sucrose 1'-beta-D-fructosyltransferase, EC 2.4.1.99
   2 Sucrose <-> D-Glucose + 1F-beta-D-Fructosylsucrose  (cytosol)
   Genes: 1599__SBML_DOT%SBML_DOT__peg_._978

glycerol degradation I
1. glycerol transport in/out via diffusion reversible
   Glycerol [cytosol] <-> Glycerol [extracellular]
   Genes: 1599__SBML_DOT%SBML_DOT__peg_._1020 or 1599__SBML_DOT%SBML_DOT__peg_._1584 or 1599__SBML_DOT%SBML_DOT__peg_._430

citrate lyase activation
1. ATP:3'-dephospho-CoA 5-triphosphoribosyltransferase, EC 2.4.2.52, 2.7.8.25
   ATP + Dephospho-CoA <-> Adenine + 2'-(5''-triphosphoribosyl)-3'-dephospho-CoA  (cytosol)
   Genes: 1599__SBML_DOT%SBML_DOT__peg_._252

Sphingolipid metabolism
1. Digalactosylceramide galactohydrolase, EC 3.2.1.22
   H2O + Digalactosylceramide <-> Galactose + Cerebroside  (cytosol)
   Genes: 1599__SBML_DOT%SBML_DOT__peg_._280
2. Acylneuraminyl hydrolase, EC 3.2.1.18
   Neu5Ac + Cerebroside <-> H2O + GM4  (cytosol)
   Genes: 1599__SBML_DOT%SBML_DOT__peg_._429

Clavulanic acid biosynthesis
1. rxn03762, EC 2.5.1.66
   L-Arginine + Glyceraldehyde3-phosphate <-> Phosphate + H+ + L-N2-(2-Carboxyethyl)arginine  (cytosol)
   Genes: 1599__SBML_DOT%SBML_DOT__peg_._1395 or 1599__SBML_DOT%SBML_DOT__peg_._242

Riboflavin metabolism
1. ATP:riboflavin 5'-phosphotransferase, EC 2.7.1.26
   ATP + Riboflavin <-> ADP + FMN + H+  (cytosol)
   Genes: 1599__SBML_DOT%SBML_DOT__peg_._493 and 1599__SBML_DOT%SBML_DOT__peg_._493
2. ATP:FMN adenylyltransferase, EC 2.7.7.2
   ATP + FMN -> PPi + FAD  (cytosol)
   Genes: 1599__SBML_DOT%SBML_DOT__peg_._493 and 1599__SBML_DOT%SBML_DOT__peg_._493

Carbon fixation in photosynthetic organisms
1. Sedoheptulose 1,7-bisphosphate D-glyceraldehyde-3-phosphate-lyase, EC 4.1.2.-, 4.1.2.13
   Sedoheptulose 1,7-bisphosphate <-> Glycerone-phosphate + D-Erythrose4-phosphate  (cytosol)
   Genes: 1599__SBML_DOT%SBML_DOT__peg_._927
2. D-fructose-6-phosphate D-erythrose-4-phosphate-lyase (adding phosphate; acetyl-phosphate-forming), EC 4.1.2.22
   Phosphate + D-fructose-6-phosphate -> H2O + Acetylphosphate + D-Erythrose4-phosphate  (cytosol)
   Genes: 1599__SBML_DOT%SBML_DOT__peg_._346

Synthesis and degradation of ketone bodies
1. acetyl-CoA:acetoacetyl-CoA C-acetyltransferase (thioester-hydrolysing, carboxymethyl-forming), EC 2.3.3.10, 4.1.3.5
   H2O + Acetyl-CoA + Acetoacetyl-CoA -> CoA + H+ + HMG-CoA  (cytosol)
   Genes: 1599__SBML_DOT%SBML_DOT__peg_._817

Ether lipid metabolism
1. rxn07261, EC 2.7.8.1
   CMP + 2 H+ + Plasmenylethanolamine <-> CDPethanolamine + 1-Alkenyl-2-acylglycerol  (cytosol)
   Genes: 1599__SBML_DOT%SBML_DOT__peg_._1063
2. CDPethanolamine:1-alkyl-2-acylglycerol ethanolaminephosphotransferase, EC 2.7.8.1
   CDPethanolamine + 1-Alkyl-2-acylglycerol <-> CMP + 2 H+ + 1-Alkyl-2-acylglycerophosphoethanolamine  (cytosol)
   Genes: 1599__SBML_DOT%SBML_DOT__peg_._1063

Lipoic acid metabolism
1. ATP:lipoate adenylyltransferase, EC 2.7.7.63
   ATP + Lipoate <-> PPi + Lipoyl-AMP  (cytosol)
   Genes: 1599__SBML_DOT%SBML_DOT__peg_._1858

succinoglycan biosynthesis
1. UDP galactose:undecaprenyl-phosphate galactose phosphotransferase, EC 2.7.8.6
   UDP-galactose + Undecaprenylphosphate <-> UMP + alpha-D-Galactosyl-diphosphoundecaprenol  (cytosol)
   Genes: 1599__SBML_DOT%SBML_DOT__peg_._671

superoxide radicals degradation
1. Superoxide:superoxide oxidoreductase, EC 1.15.1.1
   2 H+ + 2 O2- -> O2 + H2O2  (cytosol)
   Genes: 1599__SBML_DOT%SBML_DOT__peg_._1898

superpathway of chorismate metabolism
1. GTP 7,8-8,9-dihydrolase, EC 3.5.4.16
   H2O + GTP -> Formate + H+ + 7,8-Dihydroneopterin 3'-triphosphate  (cytosol)
   Genes: 1599__SBML_DOT%SBML_DOT__peg_._220 or (1599__SBML_DOT%SBML_DOT__peg_._1712 or 1599__SBML_DOT%SBML_DOT__peg_._615)
2. 1,4-dihydroxy-2-naphthoate octaprenyltransferase, EC 2.5.1.74
   1-4-Dihydroxy-2-naphthoate + Farnesylfarnesylgeraniol -> CO2 + PPi + 2-Demethylmenaquinol 8  (cytosol)

Lysine degradation
1. 6-Amino-2-oxohexanoate cyclation
   2-Oxo-6-aminocaproate -> H2O + H+ + delta1-Piperideine-2-carboxylate  (cytosol)
2. N2-(D-1-carboxylethyl)-L-lysine:NADP+ oxidoreductase (L-lysine-forming), EC 1.5.1.16
   H2O + NADP + Lysopine <-> NADPH + Pyruvate + L-Lysine + H+  (cytosol)
   Genes: 1599__SBML_DOT%SBML_DOT__peg_._1660

Chloroalkane and chloroalkene degradation
1. trans-3-Chloro-2-propene-1-ol:NAD+ oxidoreductase, EC 1.1.1.1
   NAD + trans-3-Chloro-2-propene-1-ol <-> NADH + H+ + 3-Chloroallyl aldehyde  (cytosol)
   Genes: 1599__SBML_DOT%SBML_DOT__peg_._1 or 1599__SBML_DOT%SBML_DOT__peg_._1293 or 1599__SBML_DOT%SBML_DOT__peg_._1664 or 1599__SBML_DOT%SBML_DOT__peg_._1870 or 1599__SBML_DOT%SBML_DOT__peg_._367
2. cis-3-Chloro-2-propene-1-ol:NAD+ oxidoreductase, EC 1.1.1.1
   NAD + cis-3-Chloro-2-propene-1-ol <-> NADH + H+ + cis-3-Chloroallyl aldehyde  (cytosol)
   Genes: 1599__SBML_DOT%SBML_DOT__peg_._1 or 1599__SBML_DOT%SBML_DOT__peg_._1293 or 1599__SBML_DOT%SBML_DOT__peg_._1664 or 1599__SBML_DOT%SBML_DOT__peg_._1870 or 1599__SBML_DOT%SBML_DOT__peg_._367

Aminobenzoate degradation
1. rxn03721, EC 3.1.8.1
   H2O + DNTP <-> H+ + PNP + DETP  (cytosol)
   Genes: 1599__SBML_DOT%SBML_DOT__peg_._1723
2. rxn03837, EC 3.1.8.1
   H2O + Paraoxon <-> H+ + PNP + Diethylphosphoric acid  (cytosol)
   Genes: 1599__SBML_DOT%SBML_DOT__peg_._1723

Flavone and flavonol biosynthesis
1. S-Adenosyl-L-methionine:5,7,4'-trihydroxyflavone 4'-O-methyltransferase, EC 2.1.1.75
   S-Adenosyl-L-methionine + Apigenin <-> S-Adenosyl-homocysteine + H+ + Acacetin  (cytosol)
   Genes: 1599__SBML_DOT%SBML_DOT__peg_._649

rubber biosynthesis
1. Farnesyl diphosphate:Isopentenyl diphosphate farnesyl cistransferase, EC 2.5.1.-
   Isopentenyldiphosphate + Farnesyldiphosphate -> PPi + H+ + trans,trans,cis-Geranylgeranyl diphosphate  (cytosol)
   Genes: 1599__SBML_DOT%SBML_DOT__peg_._514

Nitrogen metabolism
1. nitrite:NADP+ oxidoreductase, EC 1.7.1.2, 1.7.1.3
   H2O + NADP + Nitrite <-> NADPH + H+ + Nitrate  (cytosol)
   Genes: 1599__SBML_DOT%SBML_DOT__peg_._1185

sophoraflavanone G biosynthesis
1. dimethylallyl-diphosphate:leachianone-G 2''-dimethylallyltransferase, EC 2.5.1.71
   DMAPP + Leachianone G <-> PPi + H+ + Sophoraflavanone G  (cytosol)
   Genes: 1599__SBML_DOT%SBML_DOT__peg_._577

Naphthalene degradation
1. (2-naphthyl)methanol:NAD+ oxidoreductase, EC 1.1.1.1
   NAD + (2-Naphthyl)methanol <-> NADH + H+ + 2-Naphthaldehyde  (cytosol)
   Genes: 1599__SBML_DOT%SBML_DOT__peg_._1 or 1599__SBML_DOT%SBML_DOT__peg_._1293 or 1599__SBML_DOT%SBML_DOT__peg_._1664 or 1599__SBML_DOT%SBML_DOT__peg_._1870 or 1599__SBML_DOT%SBML_DOT__peg_._367
2. 1-hydroxymethylnaphthalene:NAD+ oxidoreductase, EC 1.1.1.1
   NAD + 1-Naphthalenemethanol <-> NADH + H+ + 1-Naphthaldehyde  (cytosol)
   Genes: 1599__SBML_DOT%SBML_DOT__peg_._1 or 1599__SBML_DOT%SBML_DOT__peg_._1293 or 1599__SBML_DOT%SBML_DOT__peg_._1664 or 1599__SBML_DOT%SBML_DOT__peg_._1870 or 1599__SBML_DOT%SBML_DOT__peg_._367

heterolactic fermentation
1. rxn11040, EC 1.1.1.343, 1.1.1.44
   NAD + 6-Phospho-D-gluconate <-> NADH + CO2 + D-Ribulose5-phosphate  (cytosol)
   Genes: 1599__SBML_DOT%SBML_DOT__peg_._1390 or 1599__SBML_DOT%SBML_DOT__peg_._354

ATP biosynthesis
1. F(1)-ATPase, EC 3.6.3.14, 7.1.2.2
   ADP [cytosol] + Phosphate [cytosol] + 4 H+ [extracellular] <-> H2O [cytosol] + ATP [cytosol] + 3 H+ [cytosol]
   Genes: 1599__SBML_DOT%SBML_DOT__peg_._244 and 1599__SBML_DOT%SBML_DOT__peg_._245 and 1599__SBML_DOT%SBML_DOT__peg_._246 and 1599__SBML_DOT%SBML_DOT__peg_._247 and 1599__SBML_DOT%SBML_DOT__peg_._248

D-Alanine metabolism
1. alanine racemase, EC 5.1.1.1
   L-Alanine <-> D-Alanine  (cytosol)
   Genes: 1599__SBML_DOT%SBML_DOT__peg_._1409 or 1599__SBML_DOT%SBML_DOT__peg_._605
2. D-AlanineD-Alanine ligase (ADP-forming), EC 6.3.2.4
   ATP + 2 D-Alanine -> ADP + Phosphate + H+ + Ala-Ala  (cytosol)

Lipopolysaccharide biosynthesis
1. CTP:3-deoxy-D-manno-octulosonate cytidylyltransferase, EC 2.7.7.38
   CTP + KDO -> PPi + H+ + CMP-KDO  (cytosol)
   Genes: 1599__SBML_DOT%SBML_DOT__peg_._513

superpathway of methylglyoxal degradation
1. D-lactate dehydrogenase, EC 1.1.-.-, 1.1.2.4, 1.1.5.-
   D-Lactate + Ubiquinone-8 -> Pyruvate + Ubiquinol-8  (cytosol)
   Genes: 1599__SBML_DOT%SBML_DOT__peg_._504

aerobic respiration I (cytochrome c)
1. dihydronicotinamide adenine dinucleotide-coenzyme Q reductase, EC 1.6.5.2, 1.6.5.3, 1.6.5.9
   NADH + H+ + Ubiquinone-8 -> NAD + Ubiquinol-8  (cytosol)
   Genes: 1599__SBML_DOT%SBML_DOT__peg_._1277 or 1599__SBML_DOT%SBML_DOT__peg_._866

Carotenoid biosynthesis
1. violaxanthin-neoxanthin isomerase (epoxide-opening), EC 5.3.99.9
   Violaxanthin <-> Neoxanthin  (cytosol)
   Genes: 1599__SBML_DOT%SBML_DOT__peg_._1333 or 1599__SBML_DOT%SBML_DOT__peg_._604
2. violaxanthin-neoxanthin isomerase (epoxide-opening), EC 5.3.99.9
   9'-cis-Neoxanthin <-> 9-cis-Violaxanthin  (cytosol)
   Genes: 1599__SBML_DOT%SBML_DOT__peg_._1333 or 1599__SBML_DOT%SBML_DOT__peg_._604

Cyanoamino acid metabolism
1. (Z)-phenylacetaldehyde-oxime hydro-lyase, EC 4.99.1.7
   (Z)-Phenylacetaldehyde oxime <-> H2O + Benzyl cyanide  (cytosol)
   Genes: 1599__SBML_DOT%SBML_DOT__peg_._1409

Metabolism of xenobiotics by cytochrome P450
1. Trichloroethanol:NAD+ oxidoreductase, EC 1.1.1.1
   NADH + H+ + Chloral hydrate <-> H2O + NAD + Trichloroethanol  (cytosol)
   Genes: 1599__SBML_DOT%SBML_DOT__peg_._1 or 1599__SBML_DOT%SBML_DOT__peg_._1293 or 1599__SBML_DOT%SBML_DOT__peg_._1664 or 1599__SBML_DOT%SBML_DOT__peg_._1870 or 1599__SBML_DOT%SBML_DOT__peg_._367

Glycosphingolipid biosynthesis - ganglio series
1. CMP-N-acetylneuraminate:alpha-N-acetylneuraminyl-2,3-beta-D-galactoside alpha-2,8-N-acetylneuraminyltransferase, EC 2.4.99.8
   CMP-N-acetylneuraminate + GM3 <-> CMP + H+ + GD3  (cytosol)
   Genes: 1599__SBML_DOT%SBML_DOT__peg_._1558

Benzoate degradation
1. 4-Carboxymuconolactone carboxy-lyase, EC 4.1.1.44
   H+ + 4-Carboxymuconolactone -> CO2 + 3-oxoadipate-enol-lactone  (cytosol)
   Genes: 1599__SBML_DOT%SBML_DOT__peg_._445
2. 4-hydroxybenzoate,NADH:oxygen oxidoreductase (1-hydroxylating, decarboxylating), EC 1.14.13.64
   H2O + NAD + CO2 + Quinol -> NADH + O2 + 2 H+ + 4-Hydroxybenzoate  (cytosol)

Zeatin biosynthesis
1. 2-Isopentenyl-diphosphate:ATP delta2-isopentenyltransferase, EC 2.5.1.-, 2.5.1.112
   ATP + DMAPP <-> PPi + H+ + Isopentenyl-ATP  (cytosol)
   Genes: 1599__SBML_DOT%SBML_DOT__peg_._218
2. 2-Isopentenyl-diphosphate:ADP delta2-isopentenyltransferase, EC 2.5.1.-, 2.5.1.112
   ADP + DMAPP <-> PPi + H+ + Isopentenyl-ADP  (cytosol)
   Genes: 1599__SBML_DOT%SBML_DOT__peg_._218

Drug metabolism - other enzymes
1. 5-fluorouridine monophosphate:diphosphate phospho-alpha-D-ribosyl-transferase, EC 2.4.2.10
   PRPP + 5-FU <-> PPi + 5-Fluorouridine monophosphate  (cytosol)
   Genes: 1599__SBML_DOT%SBML_DOT__peg_._1576
2. 5'-deoxy-5-fluorocytidine aminohydrolase, EC 3.5.4.5
   H2O + H+ + 5'-Deoxy-5-fluorocytidine <-> NH3 + Doxifluridine  (cytosol)
   Genes: 1599__SBML_DOT%SBML_DOT__peg_._1561

C5-Branched dibasic acid metabolism
1. methyloxaloacetate carboxy-lyase (2-oxobutanoate-forming), EC 4.1.1.3
   CO2 + 2-Oxobutyrate <-> H+ + Methyloxaloacetate  (cytosol)
   Genes: 1599__SBML_DOT%SBML_DOT__peg_._1887

Tyrosine metabolism
1. 4-Hydroxyphenylpyruvate:oxygen oxidoreductase (decarboxylating), EC 1.2.3.13
   O2 + 2 p-hydroxyphenylpyruvate <-> 2 CO2 + 2 4-Hydroxyphenylacetate  (cytosol)
   Genes: 1599__SBML_DOT%SBML_DOT__peg_._1803 or 1599__SBML_DOT%SBML_DOT__peg_._443
2. 3,4-Dihydroxyphenylethyleneglycol:NAD+ oxidoreductase, EC 1.1.1.1
   NAD + 3,4-Dihydroxyphenylethyleneglycol <-> NADH + H+ + 3,4-Dihydroxymandelaldehyde  (cytosol)
   Genes: 1599__SBML_DOT%SBML_DOT__peg_._1 or 1599__SBML_DOT%SBML_DOT__peg_._1293 or 1599__SBML_DOT%SBML_DOT__peg_._1664 or 1599__SBML_DOT%SBML_DOT__peg_._1870 or 1599__SBML_DOT%SBML_DOT__peg_._367

sedoheptulose bisphosphate bypass
1. ATP:Sedoheptulose 7-phosphate 1-phosphotransferase, EC 2.7.1.11
   ATP + Sedoheptulose7-phosphate <-> ADP + H+ + Sedoheptulose 1,7-bisphosphate  (cytosol)
   Genes: 1599__SBML_DOT%SBML_DOT__peg_._153 or 1599__SBML_DOT%SBML_DOT__peg_._1782

pentose phosphate pathway (oxidative branch) I
1. D-glucose-6-phosphate:NADP+ 1-oxidoreductase, EC 1.1.1.363, 1.1.1.49
   NADP + D-glucose-6-phosphate <-> NADPH + H+ + 6-phospho-D-glucono-1-5-lactone  (cytosol)
   Genes: 1599__SBML_DOT%SBML_DOT__peg_._369

Monoterpenoid biosynthesis
1. geranyl-diphosphate diphosphate-lyase [(3R)-linalool-forming], EC 4.2.3.26
   H2O + Geranyldiphosphate <-> PPi + H+ + Linalool  (cytosol)
   Genes: 1599__SBML_DOT%SBML_DOT__peg_._276

superpathway of pentose and pentitol degradation
1. D-Arabinonate hydro-lyase, EC 4.2.1.5
   D-Arabinonate <-> H2O + 2-Dehydro-3-deoxy-D-xylonate  (cytosol)
   Genes: 1599__SBML_DOT%SBML_DOT__peg_._297

glycine betaine biosynthesis IV (from glycine)
1. S-adenosyl-L-methionine:sarcosine N-methyltransferase, EC 2.1.1.-, 2.1.1.156, 2.1.1.157
   S-Adenosyl-homocysteine + H+ + Dimethylglycine -> S-Adenosyl-L-methionine + Sarcosine  (cytosol)

L-leucine degradation I
1. 4-methyl-2-oxopentanoate:NAD+ oxidoreductase (CoA-mehtylpropanoylating), EC 1.2.1.25
   NAD + CoA + 4MOP -> NADH + CO2 + Isovaleryl-CoA  (cytosol)

enterobacterial common antigen biosynthesis
1. UDP-N-acetyl-D-glucosamine:undecaprenyl-phosphate N-acetyl-D-glucosamine phosphotransferase, EC 2.7.8.33
   UDP-N-acetylglucosamine + Undecaprenylphosphate -> UMP + Undecaprenyl diphospho N-acetyl-glucosamine  (cytosol)